Glyoxylate and dicarboxylate metabolism - Campylobacter coli 15-537360
KEGG pathway ccq00630
Organism: Campylobacter coli 15-537360 (Prokaryotes > Bacteria > Campylobacterota > Campylobacter)
The steps and any description are KEGG's general ones. This genome's genes are matched to them by orthology.
Class: Metabolism > Carbohydrate metabolism

Glyoxylate cycle (module M00012, partly present):
1. Acetyl-CoA + Oxaloacetate <=> Citrate. Citrate + CoA <=> Acetyl-CoA + H2O + Oxaloacetate (R00351, EC 2.3.3.1, 2.3.3.5). Catalysed by citrate synthase: N149_1634; 2-methylcitrate synthase: N149_0270.
2. Citrate <=> cis-Aconitate. Citrate <=> cis-Aconitate + H2O (R01325, EC 4.2.1.3). Catalysed by aconitate hydratase 2 / 2-methylisocitrate dehydratase: N149_0775.
3. cis-Aconitate <=> Isocitrate. Isocitrate <=> cis-Aconitate + H2O (R01900, EC 4.2.1.3). Catalysed by aconitate hydratase 2 / 2-methylisocitrate dehydratase: N149_0775.
4. Isocitrate => Glyoxylate. Reaction R00479. No gene is listed for this step.
5. Acetyl-CoA + Glyoxylate => (S)-Malate. Reaction R00472 or R00473 then R10612. No gene is listed for this step.
6. (S)-Malate <=> Oxaloacetate. (S)-Malate + NAD+ <=> Oxaloacetate + NADH + H+ (R00342, EC 1.1.1.37). Catalysed by malate dehydrogenase: N149_0521.

Further reactions:
* 2-Phosphoglycolate => Glycolate. 2-Phosphoglycolate + H2O <=> Glycolate + Orthophosphate (R01334, EC 3.1.3.18). Catalysed by phosphoglycolate phosphatase: N149_1185, N149_1425.
* Glycolate + Oxygen <=> Glyoxylate + Hydrogen peroxide (R00475, EC 1.1.3.15). Catalysed by glycolate dehydrogenase FAD-linked subunit: N149_1156; glycolate dehydrogenase iron-sulfur subunit: N149_0924.
* Hydrogen peroxide => Oxygen. 2 Hydrogen peroxide <=> Oxygen + 2 H2O (R00009, EC 1.11.1.6). Catalysed by catalase: N149_1350, N149_1504.
* Glycine => L-Serine. 5,10-Methylenetetrahydrofolate + Glycine + H2O <=> Tetrahydrofolate + L-Serine (R00945, EC 2.1.2.1). Catalysed by glycine hydroxymethyltransferase: N149_0399.
* Formate <=> CO2. Formate + NAD+ <=> H+ + CO2 + NADH (R00519, EC 1.17.1.9). Catalysed by formate dehydrogenase major subunit: N149_01780, N149_1460; formate dehydrogenase iron-sulfur subunit: N149_1459; formate dehydrogenase subunit gamma: N149_1458.
* Glycolate => Glyoxylate. Glycolate + Acceptor <=> Glyoxylate + Reduced acceptor (R00476, EC 1.1.99.14). Catalysed by glycolate dehydrogenase FAD-linked subunit: N149_1156; glycolate dehydrogenase iron-sulfur subunit: N149_0924.
* L-Glutamate => L-Glutamine. ATP + L-Glutamate + Ammonia <=> ADP + Orthophosphate + L-Glutamine (R00253, EC 6.3.1.2). Catalysed by glutamine synthetase: glnA (N149_0653).
* Acetate => Acetyl-CoA. ATP + Acetate + CoA <=> AMP + Diphosphate + Acetyl-CoA (R00235, EC 6.2.1.1). Catalysed by acetyl-CoA synthetase: acs (N149_1481).
* N-Formylderivatives => Formate. 10-Formyltetrahydrofolate + H2O <=> Formate + Tetrahydrofolate (R00944, EC 3.5.1.10). Catalysed by formyltetrahydrofolate deformylase: purU (N149_0734).
